# Lysophosphatidate acyltransferase (part 1 of 2)

Organism: Saccharomyces cerevisiae S288C

## Subunits
Acyl-CoA:lyso-phospholipid acyltransferase (ALE1, UniProt Q08548), EC 2.3.1.23; 2.3.1.51. Membrane-bound O-acyltransferase that mediates the incorporation of unsaturated acyl chains into the sn-2 position of phospholipids. Preferentially acylates lysophosphocholine, but also lysophosphoethanolamine and lysophosphatidylglycerol.
Lipase 4 (TGL4, UniProt P36165), EC 3.1.1.3. Releases specific fatty acids from neutral lipid triacylglycerols (TAG) thereby supplying fatty acids to a general acylation process. May have a specific role in sporulation.
Probable 1-acyl-sn-glycerol-3-phosphate acyltransferase (SLC1, UniProt P33333), EC 2.3.1.51. May be an acyltransferase with an altered substrate specificity that enables it to use a C-26-CoA in place of the C-16 or C-18-CoAs used by the wild-type protein.
Lipase 5 (TGL5, UniProt Q12043), EC 3.1.1.3. Releases specific fatty acids from neutral lipid triacylglycerols (TAG) thereby supplying fatty acids to a general acylation process. May have a specific role in sporulation.
Lysophosphatidic acid:oleoyl-CoA acyltransferase 1 (LOA1, UniProt Q06508), EC 2.3.1.51. Acyl-CoA-dependent lysophosphatidic acid acyltransferase with preference for oleoyl-CoA. Involved in triacylglyceride homeostasis and lipid droplet formation. Involved in vacuolar protein sorting.

## Reactions catalysed
oleoyl-CoA + 1-oleyl-2-lyso-phosphatidate => Coenzyme A + PA(18:1(9Z)/18:1(9Z))
1-palmitoylglycerol 3-phosphate + Palmityl-CoA => Coenzyme A + PA(16:0/16:0)
LysoPA(16:0/0:0) + Palmityl-CoA => DG(16:0/16:0/0:0) + Coenzyme A
LysoPA(16:0/0:0) + Palmitic acid => PA(16:0/16:0) + Coenzyme A
1-palmitoylglycerol 3-phosphate + Palmityl-CoA => Coenzyme A + PA(14:0/14:0)
LysoPA(16:0/0:0) + Long-chain fatty acyl-CoA  => Coenzyme A + PA(16:0/16:0)
1-palmitoylglycerol 3-phosphate + Palmityl-CoA => Coenzyme A + PA(10:0/10:0)
1-palmitoylglycerol 3-phosphate + Palmityl-CoA => Coenzyme A + PA(10:0/12:0)
1-palmitoylglycerol 3-phosphate + Palmityl-CoA => Coenzyme A + PA(10:0/14:0)
1-palmitoylglycerol 3-phosphate + Palmityl-CoA => Coenzyme A + PA(10:0/14:1(11Z))
1-palmitoylglycerol 3-phosphate + Palmityl-CoA => Coenzyme A + PA(10:0/14:1(9Z))
1-palmitoylglycerol 3-phosphate + Palmityl-CoA => Coenzyme A + PA(10:0/15:0)
1-palmitoylglycerol 3-phosphate + Palmityl-CoA => Coenzyme A + PA(10:0/15:1(11Z))
1-palmitoylglycerol 3-phosphate + Palmityl-CoA => Coenzyme A + PA(10:0/15:1(9Z))
1-palmitoylglycerol 3-phosphate + Palmityl-CoA => Coenzyme A + PA(10:0/16:0)
1-palmitoylglycerol 3-phosphate + Palmityl-CoA => Coenzyme A + PA(10:0/16:1(11Z))
1-palmitoylglycerol 3-phosphate + Palmityl-CoA => Coenzyme A + PA(10:0/16:1(9Z))
1-palmitoylglycerol 3-phosphate + Palmityl-CoA => Coenzyme A + PA(10:0/18:0)
1-palmitoylglycerol 3-phosphate + Palmityl-CoA => Coenzyme A + PA(10:0/18:1(11Z))
1-palmitoylglycerol 3-phosphate + Palmityl-CoA => Coenzyme A + PA(10:0/18:1(9Z))
1-palmitoylglycerol 3-phosphate + Palmityl-CoA => Coenzyme A + PA(10:0/20:0)
1-palmitoylglycerol 3-phosphate + Palmityl-CoA => Coenzyme A + PA(10:0/20:1(11Z))
1-palmitoylglycerol 3-phosphate + Palmityl-CoA => Coenzyme A + PA(10:0/20:1(13Z))
1-palmitoylglycerol 3-phosphate + Palmityl-CoA => Coenzyme A + PA(10:0/22:1(11Z))
1-palmitoylglycerol 3-phosphate + Palmityl-CoA => Coenzyme A + PA(10:0/22:1(9Z))
1-palmitoylglycerol 3-phosphate + Palmityl-CoA => Coenzyme A + PA(10:0/23:1(11Z))
1-palmitoylglycerol 3-phosphate + Palmityl-CoA => Coenzyme A + PA(10:0/23:1(9Z))
1-palmitoylglycerol 3-phosphate + Palmityl-CoA => Coenzyme A + PA(10:0/24:1(11Z))
1-palmitoylglycerol 3-phosphate + Palmityl-CoA => Coenzyme A + PA(10:0/24:1(9Z))
1-palmitoylglycerol 3-phosphate + Palmityl-CoA => Coenzyme A + PA(10:0/25:1(11Z))
1-palmitoylglycerol 3-phosphate + Palmityl-CoA => Coenzyme A + PA(10:0/25:1(9Z))
1-palmitoylglycerol 3-phosphate + Palmityl-CoA => Coenzyme A + PA(10:0/26:1(11Z))
1-palmitoylglycerol 3-phosphate + Palmityl-CoA => Coenzyme A + PA(10:0/26:1(9Z))
1-palmitoylglycerol 3-phosphate + Palmityl-CoA => Coenzyme A + PA(12:0/12:0)
1-palmitoylglycerol 3-phosphate + Palmityl-CoA => Coenzyme A + PA(12:0/14:0)
1-palmitoylglycerol 3-phosphate + Palmityl-CoA => Coenzyme A + PA(12:0/14:1(11Z))
1-palmitoylglycerol 3-phosphate + Palmityl-CoA => Coenzyme A + PA(12:0/14:1(9Z))
1-palmitoylglycerol 3-phosphate + Palmityl-CoA => Coenzyme A + PA(12:0/15:0)
1-palmitoylglycerol 3-phosphate + Palmityl-CoA => Coenzyme A + PA(12:0/15:1(11Z))
1-palmitoylglycerol 3-phosphate + Palmityl-CoA => Coenzyme A + PA(12:0/15:1(9Z))
1-palmitoylglycerol 3-phosphate + Palmityl-CoA => Coenzyme A + PA(12:0/16:0)
1-palmitoylglycerol 3-phosphate + Palmityl-CoA => Coenzyme A + PA(12:0/16:1(11Z))
1-palmitoylglycerol 3-phosphate + Palmityl-CoA => Coenzyme A + PA(12:0/16:1(9Z))
LysoPA(10:0/0:0) + Long-chain fatty acyl-CoA  => Coenzyme A + PA(10:0/10:0)
LysoPA(10:0/0:0) + Long-chain fatty acyl-CoA  => Coenzyme A + PA(10:0/12:0)
LysoPA(10:0/0:0) + Long-chain fatty acyl-CoA  => Coenzyme A + PA(10:0/14:0)
LysoPA(10:0/0:0) + Long-chain fatty acyl-CoA  => Coenzyme A + PA(10:0/14:1(9Z))
LysoPA(10:0/0:0) + Long-chain fatty acyl-CoA  => Coenzyme A + PA(10:0/16:0)
LysoPA(12:0/0:0) + Long-chain fatty acyl-CoA  => Coenzyme A + PA(12:0/12:0)
LysoPA(10:0/0:0) + Long-chain fatty acyl-CoA  => Coenzyme A + PA(10:0/16:1(9Z))
LysoPA(10:0/0:0) + Long-chain fatty acyl-CoA  => Coenzyme A + PA(10:0/18:0)
LysoPA(12:0/0:0) + Long-chain fatty acyl-CoA  => Coenzyme A + PA(12:0/14:0)
LysoPA(10:0/0:0) + Long-chain fatty acyl-CoA  => Coenzyme A + PA(10:0/18:1(9Z))
LysoPA(12:0/0:0) + Long-chain fatty acyl-CoA  => Coenzyme A + PA(12:0/14:1(9Z))
LysoPA(10:0/0:0) + Long-chain fatty acyl-CoA  => Coenzyme A + PA(10:0/20:0)
LysoPA(10:0/0:0) + Long-chain fatty acyl-CoA  => Coenzyme A + PA(10:0/15:0)
LysoPA(12:0/0:0) + Long-chain fatty acyl-CoA  => Coenzyme A + PA(12:0/16:0)
LysoPA(10:0/0:0) + Long-chain fatty acyl-CoA  => Coenzyme A + PA(10:0/20:1(13Z))
LysoPA(10:0/0:0) + Long-chain fatty acyl-CoA  => Coenzyme A + PA(10:0/15:1(9Z))
LysoPA(12:0/0:0) + Long-chain fatty acyl-CoA  => Coenzyme A + PA(12:0/16:1(9Z))
LysoPA(10:0/0:0) + Long-chain fatty acyl-CoA  => Coenzyme A + PA(16:0/16:0)
LysoPA(12:0/0:0) + Long-chain fatty acyl-CoA  => Coenzyme A + PA(12:0/18:0)
LysoPA(12:0/0:0) + Long-chain fatty acyl-CoA  => Coenzyme A + PA(12:0/15:0)
LysoPA(14:0/0:0) + Long-chain fatty acyl-CoA  => Coenzyme A + PA(14:0/14:0)
LysoPA(12:0/0:0) + Long-chain fatty acyl-CoA  => Coenzyme A + PA(12:0/18:1(9Z))
LysoPA(12:0/0:0) + Long-chain fatty acyl-CoA  => Coenzyme A + PA(12:0/15:1(9Z))
LysoPA(14:0/0:0) + Long-chain fatty acyl-CoA  => Coenzyme A + PA(14:0/14:1(9Z))
LysoPA(14:1(9Z)/0:0) + Long-chain fatty acyl-CoA  => Coenzyme A + PA(14:1(9Z)/14:1(9Z))
LysoPA(14:0/0:0) + Long-chain fatty acyl-CoA  => Coenzyme A + PA(14:0/15:0)
LysoPA(10:0/0:0) + Long-chain fatty acyl-CoA  => Coenzyme A + PA(10:0/23:1(9Z))
LysoPA(14:0/0:0) + Long-chain fatty acyl-CoA  => Coenzyme A + PA(14:0/15:1(9Z))
LysoPA(14:1(9Z)/0:0) + Long-chain fatty acyl-CoA  => Coenzyme A + PA(14:1(9Z)/15:0)
LysoPA(12:0/0:0) + Long-chain fatty acyl-CoA  => Coenzyme A + PA(12:0/20:0)
LysoPA(14:0/0:0) + Long-chain fatty acyl-CoA  => Coenzyme A + PA(14:0/16:0)
LysoPA(12:0/0:0) + Long-chain fatty acyl-CoA  => Coenzyme A + PA(12:0/20:1(13Z))
LysoPA(14:0/0:0) + Long-chain fatty acyl-CoA  => Coenzyme A + PA(14:0/16:1(9Z))
LysoPA(14:1(9Z)/0:0) + Long-chain fatty acyl-CoA  => Coenzyme A + PA(14:1(9Z)/16:0)
LysoPA(14:1(9Z)/0:0) + Long-chain fatty acyl-CoA  => Coenzyme A + PA(14:1(9Z)/15:1(9Z))
LysoPA(15:0/0:0) + Long-chain fatty acyl-CoA  => Coenzyme A + PA(15:0/15:0)
LysoPA(15:0/0:0) + Long-chain fatty acyl-CoA  => Coenzyme A + PA(15:0/15:1(9Z))
LysoPA(14:1(9Z)/0:0) + Long-chain fatty acyl-CoA  => Coenzyme A + PA(14:1(9Z)/16:1(9Z))
LysoPA(15:1(9Z)/0:0) + Long-chain fatty acyl-CoA  => Coenzyme A + PA(15:1(9Z)/15:1(9Z))
LysoPA(14:0/0:0) + Long-chain fatty acyl-CoA  => Coenzyme A + PA(14:0/18:0)
LysoPA(15:0/0:0) + Long-chain fatty acyl-CoA  => Coenzyme A + PA(15:0/16:0)
LysoPA(14:0/0:0) + Long-chain fatty acyl-CoA  => Coenzyme A + PA(14:0/18:1(9Z))
LysoPA(15:0/0:0) + Long-chain fatty acyl-CoA  => Coenzyme A + PA(15:0/16:1(9Z))
LysoPA(14:1(9Z)/0:0) + Long-chain fatty acyl-CoA  => Coenzyme A + PA(14:1(9Z)/18:0)
LysoPA(16:0/0:0) + Long-chain fatty acyl-CoA  => Coenzyme A + PA(16:0/18:0)
LysoPA(15:0/0:0) + Long-chain fatty acyl-CoA  => Coenzyme A + PA(16:0/16:0)
LysoPA(14:0/0:0) + Long-chain fatty acyl-CoA  => Coenzyme A + PA(16:0/16:0)
LysoPA(18:0/0:0) + Long-chain fatty acyl-CoA  => Coenzyme A + PA(18:0/18:0)
LysoPA(12:0/0:0) + Long-chain fatty acyl-CoA  => Coenzyme A + PA(16:0/16:0)
1-palmitoylglycerol 3-phosphate + Palmityl-CoA => Coenzyme A + PA(18:1(9Z)/18:1(9Z))
1-palmitoylglycerol 3-phosphate + Palmityl-CoA => Coenzyme A + PA(12:0/18:0)
1-palmitoylglycerol 3-phosphate + Palmityl-CoA => Coenzyme A + PA(12:0/18:1(11Z))
1-palmitoylglycerol 3-phosphate + Palmityl-CoA => Coenzyme A + PA(12:0/18:1(9Z))
1-palmitoylglycerol 3-phosphate + Palmityl-CoA => Coenzyme A + PA(12:0/20:0)
1-palmitoylglycerol 3-phosphate + Palmityl-CoA => Coenzyme A + PA(12:0/20:1(11Z))
1-palmitoylglycerol 3-phosphate + Palmityl-CoA => Coenzyme A + PA(12:0/20:1(13Z))
1-palmitoylglycerol 3-phosphate + Palmityl-CoA => Coenzyme A + PA(12:0/22:1(11Z))
1-palmitoylglycerol 3-phosphate + Palmityl-CoA => Coenzyme A + PA(12:0/22:1(9Z))
1-palmitoylglycerol 3-phosphate + Palmityl-CoA => Coenzyme A + PA(12:0/23:1(11Z))
1-palmitoylglycerol 3-phosphate + Palmityl-CoA => Coenzyme A + PA(12:0/23:1(9Z))
1-palmitoylglycerol 3-phosphate + Palmityl-CoA => Coenzyme A + PA(12:0/24:1(11Z))
1-palmitoylglycerol 3-phosphate + Palmityl-CoA => Coenzyme A + PA(12:0/24:1(9Z))
1-palmitoylglycerol 3-phosphate + Palmityl-CoA => Coenzyme A + PA(14:0/14:1(11Z))
1-palmitoylglycerol 3-phosphate + Palmityl-CoA => Coenzyme A + PA(14:0/14:1(9Z))
1-palmitoylglycerol 3-phosphate + Palmityl-CoA => Coenzyme A + PA(14:0/15:0)
1-palmitoylglycerol 3-phosphate + Palmityl-CoA => Coenzyme A + PA(14:0/15:1(11Z))
1-palmitoylglycerol 3-phosphate + Palmityl-CoA => Coenzyme A + PA(14:0/15:1(9Z))
1-palmitoylglycerol 3-phosphate + Palmityl-CoA => Coenzyme A + PA(14:0/16:0)
1-palmitoylglycerol 3-phosphate + Palmityl-CoA => Coenzyme A + PA(14:0/16:1(11Z))
1-palmitoylglycerol 3-phosphate + Palmityl-CoA => Coenzyme A + PA(14:0/16:1(9Z))
1-palmitoylglycerol 3-phosphate + Palmityl-CoA => Coenzyme A + PA(14:0/18:0)
1-palmitoylglycerol 3-phosphate + Palmityl-CoA => Coenzyme A + PA(14:0/18:1(11Z))
1-palmitoylglycerol 3-phosphate + Palmityl-CoA => Coenzyme A + PA(14:0/18:1(9Z))
1-palmitoylglycerol 3-phosphate + Palmityl-CoA => Coenzyme A + PA(14:0/20:1(11Z))
1-palmitoylglycerol 3-phosphate + Palmityl-CoA => Coenzyme A + PA(14:0/20:1(13Z))
1-palmitoylglycerol 3-phosphate + Palmityl-CoA => Coenzyme A + PA(14:0/22:1(11Z))
1-palmitoylglycerol 3-phosphate + Palmityl-CoA => Coenzyme A + PA(14:0/22:1(9Z))
1-palmitoylglycerol 3-phosphate + Palmityl-CoA => Coenzyme A + PA(14:1(11Z)/14:1(11Z))
1-palmitoylglycerol 3-phosphate + Palmityl-CoA => Coenzyme A + PA(14:1(11Z)/14:1(9Z))
1-palmitoylglycerol 3-phosphate + Palmityl-CoA => Coenzyme A + PA(14:1(11Z)/15:0)
1-palmitoylglycerol 3-phosphate + Palmityl-CoA => Coenzyme A + PA(14:1(11Z)/15:1(11Z))
1-palmitoylglycerol 3-phosphate + Palmityl-CoA => Coenzyme A + PA(14:1(11Z)/15:1(9Z))
1-palmitoylglycerol 3-phosphate + Palmityl-CoA => Coenzyme A + PA(14:1(11Z)/16:0)
1-palmitoylglycerol 3-phosphate + Palmityl-CoA => Coenzyme A + PA(14:1(11Z)/16:1(11Z))
1-palmitoylglycerol 3-phosphate + Palmityl-CoA => Coenzyme A + PA(14:1(11Z)/16:1(9Z))
1-palmitoylglycerol 3-phosphate + Palmityl-CoA => Coenzyme A + PA(14:1(11Z)/18:0)
1-palmitoylglycerol 3-phosphate + Palmityl-CoA => Coenzyme A + PA(14:1(11Z)/18:1(11Z))
1-palmitoylglycerol 3-phosphate + Palmityl-CoA => Coenzyme A + PA(14:1(11Z)/18:1(9Z))
1-palmitoylglycerol 3-phosphate + Palmityl-CoA => Coenzyme A + PA(14:1(11Z)/20:0)
1-palmitoylglycerol 3-phosphate + Palmityl-CoA => Coenzyme A + PA(14:1(11Z)/20:1(11Z))
1-palmitoylglycerol 3-phosphate + Palmityl-CoA => Coenzyme A + PA(14:1(11Z)/20:1(13Z))
1-palmitoylglycerol 3-phosphate + Palmityl-CoA => Coenzyme A + PA(14:1(11Z)/22:0)
1-palmitoylglycerol 3-phosphate + Palmityl-CoA => Coenzyme A + PA(14:1(11Z)/22:1(11Z))
1-palmitoylglycerol 3-phosphate + Palmityl-CoA => Coenzyme A + PA(14:1(11Z)/22:1(9Z))
1-palmitoylglycerol 3-phosphate + Palmityl-CoA => Coenzyme A + PA(14:1(9Z)/14:1(11Z))
1-palmitoylglycerol 3-phosphate + Palmityl-CoA => Coenzyme A + PA(14:1(9Z)/14:1(9Z))
1-palmitoylglycerol 3-phosphate + Palmityl-CoA => Coenzyme A + PA(14:1(9Z)/15:0)
1-palmitoylglycerol 3-phosphate + Palmityl-CoA => Coenzyme A + PA(14:1(9Z)/15:1(11Z))
1-palmitoylglycerol 3-phosphate + Palmityl-CoA => Coenzyme A + PA(14:1(9Z)/15:1(9Z))
1-palmitoylglycerol 3-phosphate + Palmityl-CoA => Coenzyme A + PA(14:1(9Z)/16:0)
1-palmitoylglycerol 3-phosphate + Palmityl-CoA => Coenzyme A + PA(14:1(9Z)/16:1(11Z))
1-palmitoylglycerol 3-phosphate + Palmityl-CoA => Coenzyme A + PA(14:1(9Z)/16:1(9Z))
1-palmitoylglycerol 3-phosphate + Palmityl-CoA => Coenzyme A + PA(14:1(9Z)/18:0)
1-palmitoylglycerol 3-phosphate + Palmityl-CoA => Coenzyme A + PA(14:1(9Z)/18:1(11Z))
1-palmitoylglycerol 3-phosphate + Palmityl-CoA => Coenzyme A + PA(14:1(9Z)/18:1(9Z))
1-palmitoylglycerol 3-phosphate + Palmityl-CoA => Coenzyme A + PA(14:1(9Z)/20:0)
1-palmitoylglycerol 3-phosphate + Palmityl-CoA => Coenzyme A + PA(14:1(9Z)/20:1(11Z))
1-palmitoylglycerol 3-phosphate + Palmityl-CoA => Coenzyme A + PA(14:1(9Z)/20:1(13Z))
1-palmitoylglycerol 3-phosphate + Palmityl-CoA => Coenzyme A + PA(14:1(9Z)/22:0)
1-palmitoylglycerol 3-phosphate + Palmityl-CoA => Coenzyme A + PA(14:1(9Z)/22:1(11Z))
1-palmitoylglycerol 3-phosphate + Palmityl-CoA => Coenzyme A + PA(14:1(9Z)/22:1(9Z))
1-palmitoylglycerol 3-phosphate + Palmityl-CoA => Coenzyme A + PA(15:0/15:0)
1-palmitoylglycerol 3-phosphate + Palmityl-CoA => Coenzyme A + PA(15:0/15:1(11Z))
1-palmitoylglycerol 3-phosphate + Palmityl-CoA => Coenzyme A + PA(15:0/15:1(9Z))
1-palmitoylglycerol 3-phosphate + Palmityl-CoA => Coenzyme A + PA(15:0/16:0)
1-palmitoylglycerol 3-phosphate + Palmityl-CoA => Coenzyme A + PA(15:0/16:1(11Z))
1-palmitoylglycerol 3-phosphate + Palmityl-CoA => Coenzyme A + PA(15:0/16:1(9Z))
1-palmitoylglycerol 3-phosphate + Palmityl-CoA => Coenzyme A + PA(15:0/18:1(11Z))
1-palmitoylglycerol 3-phosphate + Palmityl-CoA => Coenzyme A + PA(15:0/18:1(9Z))
1-palmitoylglycerol 3-phosphate + Palmityl-CoA => Coenzyme A + PA(15:0/20:1(11Z))
1-palmitoylglycerol 3-phosphate + Palmityl-CoA => Coenzyme A + PA(15:0/20:1(13Z))
1-palmitoylglycerol 3-phosphate + Palmityl-CoA => Coenzyme A + PA(15:1(11Z)/15:1(11Z))
1-palmitoylglycerol 3-phosphate + Palmityl-CoA => Coenzyme A + PA(15:1(11Z)/15:1(9Z))
1-palmitoylglycerol 3-phosphate + Palmityl-CoA => Coenzyme A + PA(15:1(11Z)/16:0)
1-palmitoylglycerol 3-phosphate + Palmityl-CoA => Coenzyme A + PA(15:1(11Z)/16:1(11Z))
1-palmitoylglycerol 3-phosphate + Palmityl-CoA => Coenzyme A + PA(15:1(11Z)/16:1(9Z))
1-palmitoylglycerol 3-phosphate + Palmityl-CoA => Coenzyme A + PA(15:1(11Z)/18:0)
1-palmitoylglycerol 3-phosphate + Palmityl-CoA => Coenzyme A + PA(15:1(11Z)/18:1(11Z))